One subsystem of bin15.fa_assembly.RAST.mdl (vicru93/Community-scale-metabolic-modelling-in-AD), a genome-scale metabolic model of an organism or community that the file does not name: 43 reactions and 49 genes.
The model file names no subsystems; reactions are grouped by the subsystem or pathway that their identifiers have in BiGG, VMH, KEGG or MetaCyc, so a group may be only a fragment of its pathway.

1. ATP:CMP phosphotransferase, EC 2.7.4.25, 2.7.4.14
   ATP + CMP + H+ <-> ADP + CDP  (cytosol)
   Genes: bin15.fa_assembly.RAST.CDS.620_mRNA and bin15.fa_assembly.RAST.CDS.620

2. 2'-Deoxycytidine diphosphate:oxidized-thioredoxin 2'-oxidoreductase, EC 1.17.4.1
   CDP + trdrd -> H2O + dCDP + trdox  (cytosol)
   Genes: bin15.fa_assembly.RAST.CDS.1483 and bin15.fa_assembly.RAST.CDS.1483_mRNA

3. ATP:dCMP phosphotransferase, EC 2.7.4.25, 2.7.4.14
   ATP + H+ + dCMP <-> ADP + dCDP  (cytosol)
   Genes: bin15.fa_assembly.RAST.CDS.620_mRNA and bin15.fa_assembly.RAST.CDS.620

4. ATP:dCDP phosphotransferase, EC 2.7.4.6
   ATP + dCDP -> ADP + dCTP  (cytosol)

5. NADPH:oxidized-thioredoxin oxidoreductase, EC 1.6.4.5, 1.8.1.9
   NADPH + H+ + trdox <-> NADP + trdrd  (cytosol)
   Genes: bin15.fa_assembly.RAST.CDS.629 and bin15.fa_assembly.RAST.CDS.629_mRNA

6. 2'-Deoxyuridine 5'-diphosphate:oxidized-thioredoxin 2'-oxidoreductase, EC 1.17.4.1
   UDP + trdrd -> H2O + dUDP + trdox  (cytosol)
   Genes: bin15.fa_assembly.RAST.CDS.1483 and bin15.fa_assembly.RAST.CDS.1483_mRNA

7. ATP:dUMP phosphotransferase, EC 2.7.4.4, 2.7.4.9
   ATP + H+ + dUMP <-> ADP + dUDP  (cytosol)
   Genes: bin15.fa_assembly.RAST.CDS.575 and bin15.fa_assembly.RAST.CDS.575_mRNA and bin15.fa_assembly.RAST.CDS.147 and bin15.fa_assembly.RAST.CDS.147_mRNA

8. ATP:CDP phosphotransferase, EC 2.7.4.6
   ATP + CDP -> ADP + CTP  (cytosol)

9. CTP diphosphohydrolase (diphosphate-forming), EC 3.6.1.-, 3.6.1.65, 3.6.1.8
   H2O + CTP -> PPi + CMP + 2 H+  (cytosol)
   Genes: bin15.fa_assembly.RAST.CDS.533_mRNA and bin15.fa_assembly.RAST.CDS.533

10. 2'-Deoxycytidine 5'-monophosphate phosphohydrolase, EC 3.1.3.-, 3.1.3.5
   H2O + dCMP -> Phosphate + Deoxycytidine  (cytosol)
   Genes: bin15.fa_assembly.RAST.CDS.591 and bin15.fa_assembly.RAST.CDS.591_mRNA

11. Deoxycytidine aminohydrolase, EC 3.5.4.5, 3.5.4.14
   H2O + H+ + Deoxycytidine -> NH3 + Deoxyuridine  (cytosol)
   Genes: bin15.fa_assembly.RAST.CDS.1416 and bin15.fa_assembly.RAST.CDS.1416_mRNA

12. deoxyuridine:orthophosphate 2-deoxy-D-ribosyltransferase, EC 2.4.2.1, 2.4.2.23, 2.4.2.3, 2.4.2.4
   Phosphate + Deoxyuridine <-> Uracil + deoxyribose-1-phosphate  (cytosol)
   Genes: (bin15.fa_assembly.RAST.CDS.232 and bin15.fa_assembly.RAST.CDS.232_mRNA) or (bin15.fa_assembly.RAST.CDS.187_mRNA and bin15.fa_assembly.RAST.CDS.187)

13. uracil hydro-lyase (adding D-ribose 5-phosphate;pseudouridine-5'-phosphate-forming), EC 4.2.1.70, 3.2.-.-
   Uracil + ribose-5-phosphate -> H2O + Pseudouridine 5'-phosphate  (cytosol)
   Genes: bin15.fa_assembly.RAST.CDS.1222_mRNA and bin15.fa_assembly.RAST.CDS.1222

14. UMP:diphosphate phospho-alpha-D-ribosyltransferase, EC 2.4.2.9
   Uracil + PRPP -> PPi + H+ + UMP  (cytosol)
   Genes: bin15.fa_assembly.RAST.CDS.241 and bin15.fa_assembly.RAST.CDS.815_mRNA and bin15.fa_assembly.RAST.CDS.815 and bin15.fa_assembly.RAST.CDS.241_mRNA

15. Uridine 5'-monophosphate phosphohydrolase, EC 3.1.3.5
   H2O + UMP -> Phosphate + Uridine  (cytosol)
   Genes: bin15.fa_assembly.RAST.CDS.591 and bin15.fa_assembly.RAST.CDS.591_mRNA

16. Uridine ribohydrolase, EC 3.2.2.3, 3.2.2.8
   H2O + Uridine <-> Uracil + D-Ribose  (cytosol)
   Genes: bin15.fa_assembly.RAST.CDS.843 and bin15.fa_assembly.RAST.CDS.843_mRNA

17. Uridine:phosphate alpha-D-ribosyltransferase, EC 2.4.2.2, 2.4.2.3
   Phosphate + Uridine <-> Uracil + Ribose 1-phosphate  (cytosol)
   Genes: bin15.fa_assembly.RAST.CDS.187_mRNA and bin15.fa_assembly.RAST.CDS.187

18. Cytidine:orthophosphate alpha-D-ribosyltransferase, EC 2.4.2.2
   Phosphate + Cytidine <-> Cytosine + Ribose 1-phosphate  (cytosol)
   Genes: bin15.fa_assembly.RAST.CDS.187_mRNA and bin15.fa_assembly.RAST.CDS.187

19. Cytosine aminohydrolase, EC 3.5.4.1
   H2O + H+ + Cytosine -> NH3 + Uracil  (cytosol)
   Genes: bin15.fa_assembly.RAST.CDS.851 and bin15.fa_assembly.RAST.CDS.804_mRNA and bin15.fa_assembly.RAST.CDS.851_mRNA and bin15.fa_assembly.RAST.CDS.1164 and bin15.fa_assembly.RAST.CDS.804 and bin15.fa_assembly.RAST.CDS.1164_mRNA

20. Cytidine ribohydrolase, EC 3.2.2.3, 3.2.2.8
   H2O + Cytidine <-> D-Ribose + Cytosine  (cytosol)
   Genes: bin15.fa_assembly.RAST.CDS.843 and bin15.fa_assembly.RAST.CDS.843_mRNA

21. ATP:UMP phosphotransferase, EC 2.7.4.14, 2.7.4.22, 2.7.4.4
   ATP + H+ + UMP <-> ADP + UDP  (cytosol)
   Genes: bin15.fa_assembly.RAST.CDS.465

22. thymidine:phosphate deoxy-alpha-D-ribosyltransferase, EC 2.4.2.2, 2.4.2.4
   Phosphate + Thymidine <-> Thymine + deoxyribose-1-phosphate  (cytosol)
   Genes: bin15.fa_assembly.RAST.CDS.187_mRNA and bin15.fa_assembly.RAST.CDS.187

23. dCMP aminohydrolase, EC 3.5.4.12
   H2O + H+ + dCMP -> NH3 + dUMP  (cytosol)
   Genes: bin15.fa_assembly.RAST.CDS.294 and bin15.fa_assembly.RAST.CDS.294_mRNA

24. 2'-Deoxyuridine 5'-monophosphate phosphohydrolase, EC 3.1.3.5
   H2O + dUMP -> Phosphate + Deoxyuridine  (cytosol)
   Genes: bin15.fa_assembly.RAST.CDS.591 and bin15.fa_assembly.RAST.CDS.591_mRNA

25. 5,10-Methylenetetrahydrofolate:dUMP C-methyltransferase, EC 2.1.1.45
   5-10-Methylenetetrahydrofolate + dUMP -> dTMP + Dihydrofolate  (cytosol)
   Genes: bin15.fa_assembly.RAST.CDS.439_mRNA and bin15.fa_assembly.RAST.CDS.439

26. Thymidylate 5'-phosphohydrolase, EC 3.1.3.5, 3.1.3.35
   H2O + dTMP -> Phosphate + Thymidine  (cytosol)
   Genes: bin15.fa_assembly.RAST.CDS.591 and bin15.fa_assembly.RAST.CDS.591_mRNA

27. ATP:dTMP phosphotransferase, EC 2.7.4.13, 2.7.4.12, 2.7.4.9
   ATP + H+ + dTMP <-> ADP + dTDP  (cytosol)
   Genes: bin15.fa_assembly.RAST.CDS.575 and bin15.fa_assembly.RAST.CDS.575_mRNA and bin15.fa_assembly.RAST.CDS.147 and bin15.fa_assembly.RAST.CDS.147_mRNA

28. ATP:dTDP phosphotransferase, EC 2.7.4.6
   ATP + dTDP -> ADP + TTP  (cytosol)

29. ATP:pseudouridine 5'-phosphotransferase, EC 2.7.1.83
   ATP + Pseudouridine -> ADP + H+ + Pseudouridine 5'-phosphate  (cytosol)
   Genes: bin15.fa_assembly.RAST.CDS.1223_mRNA and bin15.fa_assembly.RAST.CDS.1223

30. Cytidine-5'-monophosphate phosphohydrolase, EC 3.1.3.5, 3.1.3.91
   H2O + CMP -> Phosphate + Cytidine  (cytosol)
   Genes: bin15.fa_assembly.RAST.CDS.591 and bin15.fa_assembly.RAST.CDS.591_mRNA

31. Cytidine aminohydrolase, EC 3.5.4.5
   H2O + H+ + Cytidine -> NH3 + Uridine  (cytosol)
   Genes: bin15.fa_assembly.RAST.CDS.1416 and bin15.fa_assembly.RAST.CDS.1416_mRNA

32. 5-Methylcytosine aminohydrolase, EC 3.5.4.1
   H2O + H+ + 5-Methylcytosine -> NH3 + Thymine  (cytosol)
   Genes: bin15.fa_assembly.RAST.CDS.851 and bin15.fa_assembly.RAST.CDS.804_mRNA and bin15.fa_assembly.RAST.CDS.851_mRNA and bin15.fa_assembly.RAST.CDS.1164 and bin15.fa_assembly.RAST.CDS.804 and bin15.fa_assembly.RAST.CDS.1164_mRNA

33. hydrogen-carbonate:L-glutamine amido-ligase (ADP-forming, carbamate-phosphorylating), EC 6.3.5.5
   H2O + 2 ATP + L-Glutamine + H2CO3 -> 2 ADP + Phosphate + L-Glutamate + 2 H+ + Carbamoylphosphate  (cytosol)
   Genes: bin15.fa_assembly.RAST.CDS.437_mRNA and bin15.fa_assembly.RAST.CDS.437

34. Carbamoyl-phosphate:L-aspartate carbamoyltransferase, EC 2.1.3.2
   L-Aspartate + Carbamoylphosphate -> Phosphate + H+ + N-Carbamoyl-L-aspartate  (cytosol)
   Genes: bin15.fa_assembly.RAST.CDS.816 and bin15.fa_assembly.RAST.CDS.816_mRNA

35. (S)-Dihydroorotate amidohydrolase, EC 3.5.2.3
   H+ + N-Carbamoyl-L-aspartate -> S-Dihydroorotate + H2O  (cytosol)

36. (S)-dihydroorotate:NAD+ oxidoreductase, EC 1.3.1.14, 1.3.3.2
   NAD + S-Dihydroorotate -> NADH + H+ + Orotate  (cytosol)

37. Orotidine-5'-phosphate:diphosphate phospho-alpha-D-ribosyl-transferase, EC 2.4.2.10
   Orotate + PRPP -> PPi + H+ + Orotidylic acid  (cytosol)

38. orotidine-5'-phosphate carboxy-lyase (UMP-forming), EC 4.1.1.23
   Orotidylic acid + H+ -> CO2 + UMP  (cytosol)

39. dUTP nucleotidohydrolase, EC 3.6.1.19, 3.6.1.23
   H2O + dUTP -> PPi + 2 H+ + dUMP  (cytosol)
   Genes: bin15.fa_assembly.RAST.CDS.1002 and bin15.fa_assembly.RAST.CDS.1002_mRNA

40. ATP:UDP phosphotransferase, EC 2.7.4.6
   ATP + UDP -> ADP + UTP  (cytosol)

41. Uridine triphosphate pyrophosphohydrolase, EC 3.6.1.8, 3.6.1.19
   H2O + UTP -> PPi + 2 H+ + UMP  (cytosol)
   Genes: bin15.fa_assembly.RAST.CDS.533_mRNA and bin15.fa_assembly.RAST.CDS.533

42. UTP:L-glutamine amido-ligase (ADP-forming), EC 6.3.4.2
   H2O + ATP + L-Glutamine + UTP -> ADP + Phosphate + L-Glutamate + CTP + 2 H+  (cytosol)
   Genes: bin15.fa_assembly.RAST.CDS.877_mRNA and bin15.fa_assembly.RAST.CDS.877

43. UTP:ammonia ligase(ADP-forming), EC 6.3.4.2
   ATP + NH3 + UTP -> ADP + Phosphate + CTP + 2 H+  (cytosol)
   Genes: bin15.fa_assembly.RAST.CDS.877_mRNA and bin15.fa_assembly.RAST.CDS.877

Subsystem: Pyrimidine metabolism